One subsystem of Generated by homology with MetaCyc database (JunGeng/Microbiota-D3), a genome-scale metabolic model of an organism or community that the file does not name: 3 reactions and 4 genes.

- (R)-2,3-dihydroxy-3-methylpentanoate -> (S)-3-methyl-2-oxopentanoate + H2O in the system. 2,3-dihydroxy-3-methylvalerate hydro-lyase;(R)-2,3-dihydroxy-3-methylpentanoate dehydratase;dihydroxy-acid dehydratase (EC 4.2.1.9), encoded by WP_004610961.1.
- (2R,3S)-3-methylmalate + NAD+ -> 2-oxobutanoate + CO2 + NADH in the system. 3-methylmalate dehydrogenase;beta-methyl-D-malate dehydrogenase, encoded by WP_004610960.1.
- 2-oxobutanoate + H+ + pyruvate -> (S)-2-aceto-2-hydroxybutanoate + CO2 in the system. (S)-2-aceto-2-hydroxybutanoate synthase;acetohydroxybutanoate synthase;pyruvate:2-oxobutanoate acetaldehydetransferase (decarboxylating) (EC 2.2.1.6), encoded by WP_004610956.1 or WP_004610962.1.

Genes: WP_004610961.1, WP_004610956.1, WP_004610962.1, WP_004610960.1

Subsystem: L-isoleucine biosynthesis II